Pathway: Arabinogalactan biosynthesis - Mycobacterium - Actinomyces sp. 432
KEGG pathway actz00572
Organism: Actinomyces sp. 432 (Prokaryotes > Bacteria > Actinomycetota > Actinomyces)
Derived from the reference map by orthology, which does not show that the pathway is active here.
Only part of this genome's gene assignments is listed here.
Class: Metabolism > Glycan biosynthesis and metabolism

Reactions
- GlcNAc-pyrophosphoryldecaprenol + dTDP-L-rhamnose => Rhamnosyl-N-acetyl-glucosaminyl-decaprenyl diphosphate. dTDP-L-rhamnose + GlcNAc-pyrophosphoryldecaprenol <=> dTDP + Rhamnosyl-N-acetyl-glucosaminyl-decaprenyl diphosphate (R12077, EC 2.4.1.289). Catalysed by N-acetylglucosaminyl-diphospho-decaprenol L-rhamnosyltransferase: CWT12_02510.
